Arginine Biosynthesis in an organism or community that the file does not name
Subsystem of Opt171101_1.gapfilled (migp11/consistency-analysis), a genome-scale metabolic model of an organism or community that the file does not name. It holds 3 reactions and 3 genes.

1. Carbamoyl-phosphate:L-ornithine carbamoyltransferase, EC 2.1.3.3
   Ornithine + Carbamoylphosphate <-> Citrulline + 2 H+ + Phosphate  (cytosol)
   Genes: peg.1954

2. L-Citrulline:L-aspartate ligase (AMP-forming), EC 6.3.4.5
   Citrulline + L-Aspartate + ATP <-> PPi + L-Argininosuccinate + AMP  (cytosol)
   Genes: peg.102

3. N-(L-Argininosuccinate) arginie-lyase, EC 4.3.2.1
   L-Argininosuccinate <-> Fumarate + L-Arginine  (cytosol)
   Genes: peg.103